One subsystem of Model Exported from COBRA Toolbox (emilpaulitz/PCM), a genome-scale metabolic model of an organism or community that the file does not name: 5 reactions.

1. L-glutamate 1-carboxy-lyase (4-aminobutanoate-forming), EC 4.1.1.15
   Glutamate + H+, proton + 0.447296 prot_standard => 4-Aminobutanoate + CO2, carbon dioxide  (chloroplast)
   Note: Evidence and GPR from Uniprot or BRENDA

2. 4-aminobutanoate:2-oxoglutarate aminotransferase, EC 2.6.1.19
   alpha-Ketoglutarate, 2-Oxoglutarate + H+, proton + 4-Aminobutanoate + 0.447296 prot_standard => Glutamate + Succinate semialdehyde  (chloroplast)
   Note: Evidence and GPR from Uniprot or BRENDA

3. 4-aminobutanoate:2-oxoglutarate aminotransferase (reversible), EC 2.6.1.19
   Glutamate + Succinate semialdehyde + 0.447296 prot_standard => alpha-Ketoglutarate, 2-Oxoglutarate + H+, proton + 4-Aminobutanoate  (chloroplast)
   Note: Evidence and GPR from Uniprot or BRENDA

4. succinate-semialdehyde:NAD+ oxidoreductase, EC 1.2.1.16, 1.2.1.24
   H2O, water + Succinate semialdehyde + NAD+ + 0.447296 prot_standard => NADH + Succinate + H+, proton  (chloroplast)
   Note: Evidence and GPR from Uniprot or BRENDA

5. succinate:quinone oxidoreductase, EC 1.3.5.1
   Succinate + Quinone + 0.447296 prot_standard => 2 H+, proton + Hydroquinone + Fumarate  (chloroplast)
   Note: Imported from aragem model, gpr from Uniprot

Subsystem: Butanoate metabolism